Streptomycin biosynthesis in Gramella forsetii (strain KT0803)
Subsystem of Path2Models BMID000000140425, a genome-scale metabolic model of Gramella forsetii (strain KT0803). It holds 4 reactions and 11 genes.
The model assigns no subsystems; reactions are grouped by the KEGG pathway of their KEGG reaction, so a group may be only a fragment of its pathway. Arrows are two-way because the pipeline did not curate directions.

1. dTDP-6-deoxy-L-talose:NADP+ 4-oxidoreductase, EC 1.1.1.133, 1.1.1.134
   H(+) + dTDP-4-dehydro-6-deoxy-L-mannose(2-) + NADPH ⇌ NADP(+) + dTDP-6-deoxy-beta-L-mannose  (intracellular)
   Genes: GFO_1497 or GFO_3286 or MetaCyc_GI79_1497_MONOMER or MetaCyc_GI79_3286_MONOMER

2. dTDP-4-dehydro-6-deoxy-D-glucose 3,5-epimerase, EC 5.1.3.13
   dTDP-4-dehydro-6-deoxy-L-mannose(2-) ⇌ dTDP-4-dehydro-6-deoxy-alpha-D-glucose  (intracellular)
   Genes: GFO_3287 or MetaCyc_GI79_3287_MONOMER

3. dTDPglucose 4,6-hydro-lyase, EC 4.2.1.46
   H2O + dTDP-4-dehydro-6-deoxy-alpha-D-glucose ⇌ dTDP-alpha-D-glucose  (intracellular)
   Genes: GFO_2037 or MetaCyc_GI79_2037_MONOMER

4. dTTP:alpha-D-glucose-1-phosphate thymidylyltransferase, EC 2.7.7.24, 2.7.7.33
   H(+) + diphosphate(3-) + dTDP-alpha-D-glucose ⇌ H(+) + dTTP(3-) + alpha-D-glucose 1-phosphate(2-)  (intracellular)
   Genes: GFO_2036 or MetaCyc_GI79_3260_MONOMER or MetaCyc_GI79_2036_MONOMER